One subsystem of filtered-Reactions.tbl (DriesClose/Validation-PaRMMoSaHN), a genome-scale metabolic model of an organism or community that the file does not name: 28 reactions and 8 genes.

1. ATP:D-glucose 6-phosphotransferase, EC 2.7.1.1, 2.7.1.2
   D-Glucose + ATP -> H+ + ADP + D-glucose-6-phosphate  (cytosol)
   Genes: OCPOBL_00040

2. D-glucose-6-phosphate aldose-ketose-isomerase, EC 5.3.1.9
   D-glucose-6-phosphate <-> D-fructose-6-phosphate  (cytosol)
   Genes: OCPOBL_16605 or OCPOBL_20340

3. ATP:D-fructose-6-phosphate 1-phosphotransferase, EC 2.7.1.11
   ATP + D-fructose-6-phosphate -> H+ + ADP + D-fructose-1,6-bisphosphate  (cytosol)
   Genes: OCPOBL_20370 or OCPOBL_22900

4. D-fructose-1,6-bisphosphate D-glyceraldehyde-3-phosphate-lyase (glycerone-phosphate-forming), EC 4.1.2.13, 4.1.2.7
   D-fructose-1,6-bisphosphate <-> Glycerone-phosphate + Glyceraldehyde3-phosphate  (cytosol)
   Genes: OCPOBL_11125

5. sn-Glycerol-3-phosphate:NAD+ 2-oxidoreductase, EC 1.1.1.8
   H+ + NADH + Glycerone-phosphate -> NAD + Glycerol-3-phosphate  (cytosol)
   Genes: OCPOBL_05485

6. Sedoheptulose 1,7-bisphosphate D-glyceraldehyde-3-phosphate-lyase, EC 4.1.2.13, 4.1.2.7
   Sedoheptulose 1,7-bisphosphate <-> Glycerone-phosphate + D-Erythrose4-phosphate  (cytosol)
   Genes: OCPOBL_11125

7. D-Fructose 1-phosphate D-glyceraldehyde-3-phosphate-lyase, EC 4.1.2.13, 4.1.2.7
   D-fructose-1-phosphate <-> Glycerone-phosphate + D-Glyceraldehyde  (cytosol)
   Genes: OCPOBL_11125

8. beta-D-fructose-1,6-bisphosphate D-glyceraldehyde-3-phosphate-lyase (glycerone-phosphate-forming), EC 4.1.2.13, 4.1.2.7
   1,6-di-O-phosphonato-beta-D-fructofuranose <-> Glycerone-phosphate + Glyceraldehyde3-phosphate  (cytosol)
   Genes: OCPOBL_11125

9. CTP:D-fructose-6-phosphate 1-phosphotransferase, EC 2.7.1.11
   CTP + D-fructose-6-phosphate -> H+ + CDP + D-fructose-1,6-bisphosphate  (cytosol)
   Genes: OCPOBL_20370 or OCPOBL_22900

10. UTP:D-fructose-6-phosphate 1-phosphotransferase, EC 2.7.1.11
   UTP + D-fructose-6-phosphate -> H+ + UDP + D-fructose-1,6-bisphosphate  (cytosol)
   Genes: OCPOBL_20370 or OCPOBL_22900

11. ITP:D-fructose-6-phosphate 1-phosphotransferase, EC 2.7.1.11
   ITP + D-fructose-6-phosphate -> H+ + IDP + D-fructose-1,6-bisphosphate  (cytosol)
   Genes: OCPOBL_20370 or OCPOBL_22900

12. beta-D-Glucose 6-phosphate ketol-isomerase, EC 5.3.1.9
   beta-D-Glucose 6-phosphate <-> D-fructose-6-phosphate  (cytosol)
   Genes: OCPOBL_16605 or OCPOBL_20340

13. alpha-D-Glucose 6-phosphate ketol-isomerase, EC 5.3.1.9
   D-glucose-6-phosphate <-> beta-D-Glucose 6-phosphate  (cytosol)
   Genes: OCPOBL_16605 or OCPOBL_20340

14. ATP:beta-D-glucose 6-phosphotransferase, EC 2.7.1.1, 2.7.1.2
   beta-D-Glucose + ATP -> H+ + ADP + beta-D-Glucose 6-phosphate  (cytosol)
   Genes: OCPOBL_00040

15. ATP:Sedoheptulose 7-phosphate 1-phosphotransferase, EC 2.7.1.11
   ATP + Sedoheptulose7-phosphate -> H+ + ADP + Sedoheptulose 1,7-bisphosphate  (cytosol)
   Genes: OCPOBL_20370 or OCPOBL_22900

16. CTP:Sedoheptulose 7-phosphate 1-phosphotransferase, EC 2.7.1.11
   CTP + Sedoheptulose7-phosphate -> H+ + CDP + Sedoheptulose 1,7-bisphosphate  (cytosol)
   Genes: OCPOBL_20370 or OCPOBL_22900

17. UTP:Sedoheptulose 7-phosphate 1-phosphotransferase, EC 2.7.1.11
   UTP + Sedoheptulose7-phosphate -> H+ + UDP + Sedoheptulose 1,7-bisphosphate  (cytosol)
   Genes: OCPOBL_20370 or OCPOBL_22900

18. ITP:Sedoheptulose 7-phosphate 1-phosphotransferase, EC 2.7.1.11
   ITP + Sedoheptulose7-phosphate -> H+ + IDP + Sedoheptulose 1,7-bisphosphate  (cytosol)
   Genes: OCPOBL_20370 or OCPOBL_22900

19. ATP:D-tagatose-6-phosphate 1-phosphotransferase, EC 2.7.1.11
   ATP + D-Tagatose 6-phosphate -> H+ + ADP + D-Tagatose 1,6-biphosphate  (cytosol)
   Genes: OCPOBL_17685 or OCPOBL_20370 or OCPOBL_22900

20. CTP:D-Tagatose 6-phosphate 1-phosphotransferase, EC 2.7.1.11
   CTP + D-Tagatose 6-phosphate -> H+ + CDP + D-Tagatose 1,6-biphosphate  (cytosol)
   Genes: OCPOBL_20370 or OCPOBL_22900

21. UTP:D-Tagatose 6-phosphate 1-phosphotransferase, EC 2.7.1.11
   UTP + D-Tagatose 6-phosphate -> H+ + UDP + D-Tagatose 1,6-biphosphate  (cytosol)
   Genes: OCPOBL_20370 or OCPOBL_22900

22. ITP:D-Tagatose 6-phosphate 1-phosphotransferase, EC 2.7.1.11
   ITP + D-Tagatose 6-phosphate -> H+ + IDP + D-Tagatose 1,6-biphosphate  (cytosol)
   Genes: OCPOBL_20370 or OCPOBL_22900

23. ATP:alpha-D-glucose 6-phosphotransferase, EC 2.7.1.1, 2.7.1.2
   ATP + ALPHA-D-GLUCOSE -> H+ + ADP + 6-O-phosphonato-alpha-D-glucopyranose  (cytosol)
   Genes: OCPOBL_00040

24. alpha-D-Glucose 6-phosphate ketol-isomerase, EC 5.3.1.9
   6-O-phosphonato-alpha-D-glucopyranose <-> 6-O-phosphonato-beta-D-fructofuranose  (cytosol)
   Genes: OCPOBL_16605 or OCPOBL_20340

25. CTP:D-fructose-6-phosphate 1-phosphotransferase, EC 2.7.1.11
   CTP + 6-O-phosphonato-beta-D-fructofuranose -> H+ + CDP + 1,6-di-O-phosphonato-beta-D-fructofuranose  (cytosol)
   Genes: OCPOBL_20370 or OCPOBL_22900

26. UTP:D-fructose-6-phosphate 1-phosphotransferase, EC 2.7.1.11
   UTP + 6-O-phosphonato-beta-D-fructofuranose -> H+ + UDP + 1,6-di-O-phosphonato-beta-D-fructofuranose  (cytosol)
   Genes: OCPOBL_20370 or OCPOBL_22900

27. ITP:D-fructose-6-phosphate 1-phosphotransferase, EC 2.7.1.11
   ITP + 6-O-phosphonato-beta-D-fructofuranose -> H+ + IDP + 1,6-di-O-phosphonato-beta-D-fructofuranose  (cytosol)
   Genes: OCPOBL_20370 or OCPOBL_22900

28. ATP:D-fructose-6-phosphate 1-phosphotransferase, EC 2.7.1.11
   ATP + 6-O-phosphonato-beta-D-fructofuranose -> H+ + ADP + 1,6-di-O-phosphonato-beta-D-fructofuranose  (cytosol)
   Genes: OCPOBL_20370 or OCPOBL_22900

Subsystem: 1,3-propanediol biosynthesis (engineered)